Arginine and proline metabolism in Neisseria gonorrhoeae FA 1090
Subsystem of KBase model GCF_000006845.1, a genome-scale metabolic model of Neisseria gonorrhoeae FA 1090. It holds 16 reactions and 11 genes.
The model file names no subsystems; reactions are grouped by the subsystem or pathway that their identifiers have in BiGG, VMH, KEGG or MetaCyc, so a group may be only a fragment of its pathway.

- FAD + L-Proline ⇌ FADH2 + 1-Pyrroline-5-carboxylate in the cytosol. Proline dehydrogenase (EC 1.5.99.8), encoded by NGO1552a.
- NADP + L-Proline ⇌ NADPH + 2 H+ + 1-Pyrroline-5-carboxylate in the cytosol. L-Proline:NADP+ 5-oxidoreductase (EC 1.5.1.2), encoded by NGO1905.
- NAD + L-Proline ⇌ NADH + 2 H+ + 1-Pyrroline-5-carboxylate in the cytosol. L-Proline:NAD+ 5-oxidoreductase (EC 1.5.1.2), encoded by NGO1905.
- 2-Oxoglutarate + N-Acetylornithine ⇌ L-Glutamate + 2-Acetamido-5-oxopentanoate in the cytosol. N2-Acetyl-L-ornithine:2-oxoglutarate aminotransferase (EC 2.6.1.11), encoded by NGO0646.
- Acetyl-CoA + L-Glutamate → CoA + H+ + N-Acetyl-L-glutamate in the cytosol. Acetyl-CoA:L-glutamate N-acetyltransferase (EC 2.3.1.1), encoded by NGO1194 and NGO0027.
- L-Glutamate + N-Acetylornithine ⇌ Ornithine + N-Acetyl-L-glutamate in the cytosol. N2-Acetyl-L-ornithine:L-glutamate N-acetyltransferase (EC 2.3.1.35), encoded by NGO1194.
- Ornithine + Carbamoylphosphate → Phosphate + H+ + Citrulline in the cytosol. Carbamoyl-phosphate:L-ornithine carbamoyltransferase (EC 2.1.3.3), encoded by NGO1232.
- Ornithine + H+ → CO2 + Putrescine in the cytosol. L-ornithine carboxy-lyase (putrescine-forming) (EC 4.1.1.17), no gene assigned.
- ATP + N-Acetyl-L-glutamate ⇌ ADP + n-acetylglutamyl-phosphate in the cytosol. ATP:N-acetyl-L-glutamate 5-phosphotransferase (EC 2.7.2.8), encoded by NGO0844.
- NADPH + H+ + n-acetylglutamyl-phosphate → NADP + Phosphate + 2-Acetamido-5-oxopentanoate in the cytosol. N-acetyl-L-glutamate-5-semialdehyde:NADP+ 5-oxidoreductase (phosphrylating) (EC 1.2.1.38), encoded by NGO0118.
- L-Arginine + H+ → CO2 + Agmatine in the cytosol. L-arginine carboxy-lyase (agmatine-forming) (EC 4.1.1.19), encoded by NGO1487.
- H2O + Agmatine → Urea + Putrescine in the cytosol. Agmatine amidinohydrolase (EC 3.5.3.11), encoded by NGO1486.
- FAD + trans-4-Hydroxy-L-proline ⇌ FADH2 + 3-Hydroxy-L-1-pyrroline-5-carboxylate in the cytosol. trans-4-Hydroxy-L-proline:(acceptor) oxidoreductase (EC 1.5.-.-), encoded by NGO1552a.
- NADPH + H+ + L-Glutamyl 5-phosphate → NADP + Phosphate + L-Glutamate5-semialdehyde in the cytosol. L-glutamate-5-semialdehyde:NADP+ 5-oxidoreductase (phosphorylating) (EC 1.2.1.41), encoded by NGO0850.
- L-Glutamate5-semialdehyde → H2O + H+ + 1-Pyrroline-5-carboxylate in the cytosol. L-glutamate 5-semialdehyde dehydratase (spontaneous), no gene assigned.
- H2O + NAD + L-Glutamate5-semialdehyde → NADH + L-Glutamate + 2 H+ in the cytosol. L-Glutamate 5-semialdehyde:NAD+ oxidoreductase (EC 1.2.1.88, 1.5.1.12), encoded by NGO1552a.

Genes: NGO1194, NGO0027, NGO1552a, NGO0646, NGO1487, NGO0844, NGO1905, NGO1486, NGO0850, NGO0118, NGO1232